EMBL GEMs Gardnerella vaginalis 409 05: Pentose phosphate pathway
Organism: Gardnerella vaginalis 409 05
8 reactions and 7 genes.
The model file names no subsystems; reactions are grouped by the subsystem or pathway that their identifiers have in BiGG, VMH, KEGG or MetaCyc, so a group may be only a fragment of its pathway.

reaction | equation | compartment | EC | gene rule | PMID
G6PDH2r: Glucose 6-phosphate dehydrogenase | D-Glucose 6-phosphate + NADP+ ⇌ 6-phospho-D-glucono-1,5-lactone + H+ + NADPH | cytosol | 1.1.1.49 | WP_012913784.1 | -
PGL: 6-phosphogluconolactonase | 6-phospho-D-glucono-1,5-lactone + H2O → 6-Phospho-D-gluconate + H+ | cytosol | 3.1.1.31 | WP_004109833.1 | -
GND: Phosphogluconate dehydrogenase | 6-Phospho-D-gluconate + NADP+ → CO2 + NADPH + D-Ribulose 5-phosphate | cytosol | 1.1.1.44 | WP_004109841.1 | -
RPE: Ribulose 5-phosphate 3-epimerase | D-Ribulose 5-phosphate ⇌ D-Xylulose 5-phosphate | cytosol | 5.1.3.1 | WP_004574269.1 | -
TKT1: Transketolase | Alpha-D-Ribose 5-phosphate + D-Xylulose 5-phosphate ⇌ Glyceraldehyde 3-phosphate + Sedoheptulose 7-phosphate | cytosol | 2.2.1.1 | WP_012914253.1 | -
TALA: Transaldolase | Glyceraldehyde 3-phosphate + Sedoheptulose 7-phosphate ⇌ D-Erythrose 4-phosphate + D-Fructose 6-phosphate | cytosol | 2.2.1.2 | WP_012914254.1 | -
TKT2: Transketolase | D-Erythrose 4-phosphate + D-Xylulose 5-phosphate ⇌ D-Fructose 6-phosphate + Glyceraldehyde 3-phosphate | cytosol | 2.2.1.1 | WP_012914253.1 | -
RPI: Ribose-5-phosphate isomerase | Alpha-D-Ribose 5-phosphate ⇌ D-Ribulose 5-phosphate | cytosol | 5.3.1.6 | WP_004105437.1 | -